Valine, leucine and isoleucine biosynthesis in an organism or community that the file does not name
Subsystem of 2014_09_30_model_FIRST_GENERAL (marichards/methanococcus), a genome-scale metabolic model of an organism or community that the file does not name. It holds 15 reactions and 10 genes.
The model file names no subsystems; reactions are grouped by the subsystem or pathway that their identifiers have in BiGG, VMH, KEGG or MetaCyc, so a group may be only a fragment of its pathway.

1. 3-Carboxy-3-hydroxy-4-methylpentanoate 3-methyl-2-oxobutanoate-lyase, EC 2.3.3.13, 4.1.3.12
   Acetyl-CoA + H2O + 3-Methyl-2-oxobutanoate → H + CoA + 2-Isopropylmalate  (cytosol)
   Genes: mmp1063
   KEGG R01213

2. 2-Isopropylmalate hydro-lyase, EC 4.2.1.33
   2-Isopropylmalate ⇌ H2O + 2-Isopropylmaleate  (cytosol)
   Genes: mmp0136 or mmp1149
   KEGG R03968

3. 3-Isopropylmalate hydro-lyase, EC 4.2.1.33
   3-Isopropylmalate ⇌ H2O + 2-Isopropylmaleate  (cytosol)
   Genes: mmp1149 and mmp0136
   KEGG R04001

4. (R)-2,3-Dihydroxy-3-methylpentanoate hydro-lyase, EC 4.2.1.9
   2_3-Dihydroxy-3-methylvalerate → H2O + 3MOP  (cytosol)
   Genes: mmp0318
   KEGG R05070

5. 3-Isopropylmalate:NAD+ oxidoreductase, EC 1.1.1.85
   NAD + 3-Isopropylmalate ⇌ H + NADH + 2-isopropyl-3-oxosuccinate  (cytosol)
   Genes: mmp0539
   KEGG R04426

6. 2-Oxo-4-methyl-3-carboxypentanoate decarboxylation
   H + 2-isopropyl-3-oxosuccinate → CO2 + 4MOP  (cytosol)
   KEGG R01652

7. (R)-2,3-Dihydroxy-3-methylpentanoate:NADP+ oxidoreductase, EC 1.1.1.86
   NADP + 2_3-Dihydroxy-3-methylvalerate ⇌ H + NADPH + R-3-Hydroxy-3-methyl-2-oxopentanoate  (cytosol)
   Genes: mmp0654
   KEGG R05068

8. (S)-2-Aceto-2-hydroxybutanoate:NADP+ oxidoreductase (isomerizing), EC 1.1.1.86, 5.4.99.3
   2-Aceto-2-hydroxybutanoate ⇌ R-3-Hydroxy-3-methyl-2-oxopentanoate  (cytosol)
   Genes: mmp0654
   KEGG R05069

9. 2-Acetolactate methylmutase, EC 5.4.99.3, 1.1.1.86
   ALCTT ⇌ 2-Oxo-3-hydroxyisovalerate  (cytosol)
   Genes: mmp0654
   KEGG R05071

10. (R)-2,3-Dihydroxy-3-methylbutanoate:NADP+ oxidoreductase, EC 1.1.1.86
   NADP + 2_3-Dihydroxy-isovalerate ⇌ H + NADPH + 2-Oxo-3-hydroxyisovalerate  (cytosol)
   Genes: mmp0654
   KEGG R04440

11. Citramalate_synthase, EC 2.3.3.-, 2.3.1.182
   Acetyl-CoA + H2O + Pyruvate → H + CoA + Citramalate  (cytosol)
   Genes: mmp1018
   KEGG R07399

12. (R)-2-Methylmalate hydro-lyase, EC 4.2.1.35
   Citramalate ⇌ H2O + Citraconate  (cytosol)
   Genes: mmp1149
   KEGG R03896

13. Isopropylmalate_isomerase
   H2O + Citraconate ⇌ D-erythro-3-methylmalate  (cytosol)
   Genes: mmp1480
   KEGG R03898

14. Methylmalate_dehydrogenase, EC 1.1.1.85
   NAD + D-erythro-3-methylmalate ⇌ CO2 + NADH + 2-Oxobutyrate  (cytosol)
   Genes: mmp0539
   KEGG R00994

15. 2-aceto-2-hydroxybutanoate synthase, EC 4.1.3.18
   H + Pyruvate + 2-Oxobutyrate → CO2 + 2-Aceto-2-hydroxybutanoate  (cytosol)
   Genes: mmp0650 or mmp0651
   KEGG R08648

Genes: mmp1063, mmp0318, mmp0539, mmp0654, mmp0136, mmp1149, mmp1018, mmp1480, mmp0650, mmp0651